# Metabolic pathways - Salmonella enterica subsp. enterica serovar Enteritidis EC20090332 (part 7 of 10)
KEGG pathway senv01100
Organism: Salmonella enterica subsp. enterica serovar Enteritidis EC20090332 (Prokaryotes > Bacteria > Enterobacteria > Salmonella)
Genes are placed on KEGG's reference pathway by orthology. The organism may not use every step.

Further reactions:
- Hexadecanoic acid <=> Palmitoyl-CoA. ATP + Hexadecanoic acid + CoA <=> AMP + Palmitoyl-CoA + Diphosphate (R01280, EC 6.2.1.3). Catalysed by long-chain-fatty-acid---CoA ligase: AU39_06260.
- Ubiquinone + NADH + H+ => Ubiquinol + NAD+. Ubiquinone + NADH + H+ + 4 H+ <=> Ubiquinol + NAD+ + 4 H+ (R11945, EC 7.1.1.2). Catalysed by NADH-quinone oxidoreductase subunit A: AU39_11690; NADH-quinone oxidoreductase subunit B: AU39_11685; NADH-quinone oxidoreductase subunit E: AU39_11675; NADH-quinone oxidoreductase subunit F: AU39_11670; NADH-quinone oxidoreductase subunit G: AU39_11665; NADH-quinone oxidoreductase subunit H: AU39_11660; NADH-quinone oxidoreductase subunit I: AU39_11655; NADH-quinone oxidoreductase subunit J: AU39_11650; NADH-quinone oxidoreductase subunit K: AU39_11645; NADH-quinone oxidoreductase subunit L: AU39_11640; NADH-quinone oxidoreductase subunit M: AU39_11635; NADH-quinone oxidoreductase subunit N: AU39_11630; NADH-quinone oxidoreductase subunit C/D: AU39_11680.
- D-Ribose 5-phosphate <=> 5-Phospho-alpha-D-ribose 1-diphosphate. ATP + D-Ribose 5-phosphate <=> AMP + 5-Phospho-alpha-D-ribose 1-diphosphate (R01049, EC 2.7.6.1). Catalysed by ribose-phosphate pyrophosphokinase: AU39_06455.
- 2-Oxoadipate <=> Glutaryl-CoA. 2-Oxoadipate + CoA + NAD+ <=> Glutaryl-CoA + CO2 + NADH + H+ (R01933, EC 1.2.1.-). Catalysed by dihydrolipoyl dehydrogenase: AU39_00780; 2-oxoglutarate dehydrogenase E2 component (dihydrolipoamide succinyltransferase): AU39_03540.
- Malonyl-[acyl-carrier protein] + Hexadecanoyl-[acp] <=> 3-Oxostearoyl-[acp]. Hexadecanoyl-[acp] + Malonyl-[acyl-carrier protein] <=> 3-Oxostearoyl-[acp] + Acyl-carrier protein + CO2 (R07762, EC 2.3.1.179, 2.3.1.41). Catalysed by 3-oxoacyl-[acyl-carrier-protein] synthase I: AU39_11950; 3-oxoacyl-[acyl-carrier-protein] synthase II: AU39_09595.
- 3-Oxostearoyl-[acp] <=> (3R)-3-Hydroxyoctadecanoyl-[acyl-carrier protein]. 3-Oxostearoyl-[acp] + NADPH + H+ <=> (3R)-3-Hydroxyoctadecanoyl-[acyl-carrier protein] + NADP+ (R07763, EC 1.1.1.100). Catalysed by 3-oxoacyl-[acyl-carrier protein] reductase: fabG.
- (3R)-3-Hydroxyoctadecanoyl-[acyl-carrier protein] <=> (2E)-Octadecenoyl-[acp]. (3R)-3-Hydroxyoctadecanoyl-[acyl-carrier protein] <=> (2E)-Octadecenoyl-[acp] + H2O (R07764, EC 2.3.1.-, 4.2.1.-). Catalysed by 3-hydroxyacyl-[acyl-carrier-protein] dehydratase: AU39_01160.
- (2E)-Octadecenoyl-[acp] <=> Octadecanoyl-[acyl-carrier protein]. (2E)-Octadecenoyl-[acp] + NADH + H+ <=> Octadecanoyl-[acyl-carrier protein] + NAD+ (R07765, EC 1.3.1.9). Catalysed by enoyl-[acyl-carrier protein] reductase I: AU39_06875.
- Octanoic acid <=> [Lipoyl-carrier protein E2]-N6-octanoyl-L-lysine. ATP + Octanoic acid + Lipoyl-carrier protein E2 <=> [Lipoyl-carrier protein E2]-N6-octanoyl-L-lysine + AMP + Diphosphate (R12429, EC 6.3.1.20). Catalysed by lipoate---protein ligase: lplA (AU39_22400).
- Retinol <=> Retinal. Retinol + NAD+ <=> Retinal + NADH + H+ (R02124, EC 1.1.1.1). Catalysed by alcohol dehydrogenase: AU39_19855; S-(hydroxymethyl)glutathione dehydrogenase / alcohol dehydrogenase: AU39_07370; alcohol dehydrogenase, propanol-preferring: adhP (AU39_07695).
- CoA <=> Acyl-carrier protein. CoA + Apo-[acyl-carrier protein] <=> Adenosine 3',5'-bisphosphate + Acyl-carrier protein (R01625, EC 2.7.8.7, 2.7.8.-). Catalysed by holo-[acyl-carrier protein] synthase: acpS (AU39_12960); enterobactin synthetase component D / holo-[acyl-carrier protein] synthase: AU39_02830; 4'-phosphopantetheinyl transferase: AU39_17575.
- Acyl-carrier protein <=> Pantetheine 4'-phosphate. Acyl-carrier protein + H2O <=> Pantetheine 4'-phosphate + Apo-[acyl-carrier protein] (R01623, EC 3.1.4.14). Catalysed by acyl carrier protein phosphodiesterase: AU39_01965.
- Pantetheine 4'-phosphate <=> Dephospho-CoA. Dephospho-CoA + H2O <=> Pantetheine 4'-phosphate + AMP (R03036, EC 3.6.1.9). Catalysed by nucleoside triphosphate diphosphatase: mazG (AU39_14195).
- Acetoacetyl-CoA <=> Acetoacetate. Acetoacetyl-CoA + Acetate <=> Acetoacetate + Acetyl-CoA (R01359, EC 2.8.3.8). Catalysed by acetate CoA-transferase: AU39_08745.
- (S)-3-Hydroxybutanoyl-CoA <=> (R)-3-Hydroxybutanoyl-CoA (R03276, EC 5.1.2.3). Catalysed by 3-hydroxyacyl-CoA dehydrogenase / enoyl-CoA hydratase / 3-hydroxybutyryl-CoA epimerase: fadJ; 3-hydroxyacyl-CoA dehydrogenase / enoyl-CoA hydratase / 3-hydroxybutyryl-CoA epimerase / enoyl-CoA isomerase: fadB.
- 3-Oxopropanoate <=> beta-Alanine. beta-Alanine + 2-Oxoglutarate <=> 3-Oxopropanoate + L-Glutamate (R00908, EC 2.6.1.19). Catalysed by 4-aminobutyrate aminotransferase / (S)-3-amino-2-methylpropionate transaminase / 5-aminovalerate transaminase: AU39_13385.
- Propanoyl-CoA <=> Propanoyl phosphate. Propanoyl-CoA + Orthophosphate <=> Propanoyl phosphate + CoA (R00921, EC 2.3.1.222, 2.3.1.8). Catalysed by phosphate acetyltransferase: AU39_11740; phosphate propanoyltransferase: AU39_10330.
- Propanoyl-CoA <=> 2-Methylacetoacetyl-CoA. Propanoyl-CoA + Acetyl-CoA <=> CoA + 2-Methylacetoacetyl-CoA (R00927, EC 2.3.1.16). Catalysed by acetyl-CoA acyltransferase: fadI, fadA.
- 2,5-Dichloro-4-oxohex-2-enedioate <=> 2,5-Dichloro-carboxymethylenebut-2-en-4-olide. 2,5-Dichloro-carboxymethylenebut-2-en-4-olide + H2O <=> 2,5-Dichloro-4-oxohex-2-enedioate (R06835, EC 3.1.1.45). Catalysed by carboxymethylenebutenolidase: AU39_19465.
- Fumarate <=> L-Aspartate. L-Aspartate <=> Fumarate + Ammonia (R00490, EC 4.3.1.1). Catalysed by aspartate ammonia-lyase: aspA (AU39_21190).
- L-Glutamate <=> L-Glutamine. L-Glutamine + H2O <=> L-Glutamate + Ammonia (R00256, EC 3.5.1.2, 6.3.5.5). Catalysed by glutaminase: AU39_07890; carbamoyl-phosphate synthase large subunit: carB; carbamoyl-phosphate synthase small subunit: AU39_00325.
- 2-Oxoglutaramate <=> 2-Oxoglutarate. 2-Oxoglutaramate + H2O <=> 2-Oxoglutarate + Ammonia (R00269, EC 3.5.1.3). Catalysed by omega-amidase: AU39_01480.
- L-Glutamate <=> D-Glutamate (R00260, EC 5.1.1.3). Catalysed by glutamate racemase: AU39_20320.
- 2-Oxoglutarate <=> L-Glutamate. 2 L-Glutamate + NADP+ <=> L-Glutamine + 2-Oxoglutarate + NADPH + H+ (R00114, EC 1.4.1.13). Catalysed by glutamate synthase (NADPH) large chain: gltB; glutamate synthase (NADPH) small chain: AU39_16325.
- L-Glutamate <=> (S)-1-Pyrroline-5-carboxylate. (S)-1-Pyrroline-5-carboxylate + NAD+ + 2 H2O <=> L-Glutamate + NADH + H+ (R00707, EC 1.2.1.88). Catalysed by RHH-type transcriptional regulator, proline utilization regulon repressor / proline dehydrogenase / delta 1-pyrroline-5-carboxylate dehydrogenase: putA.
- 2-Oxoglutarate <=> L-Glutamate. L-Glutamate + NAD+ + H2O <=> 2-Oxoglutarate + Ammonia + NADH + H+ (R00243, EC 1.4.1.3). Catalysed by glutamate dehydrogenase (NAD(P)+): AU39_06375.
- Glyoxylate <=> 2-Hydroxy-3-oxopropanoate. 2 Glyoxylate <=> 2-Hydroxy-3-oxopropanoate + CO2 (R00013, EC 4.1.1.47). Catalysed by tartronate-semialdehyde synthase: AU39_02545.
- 2-Hydroxy-3-oxopropanoate <=> 2-Dehydro-3-deoxy-D-glucarate. 2-Hydroxy-3-oxopropanoate + Pyruvate <=> 2-Dehydro-3-deoxy-D-glucarate (R03277, EC 4.1.2.20). Catalysed by 2-dehydro-3-deoxyglucarate aldolase: AU39_15925.
- Glyoxylate <=> Glycolate. Glycolate + NADP+ <=> Glyoxylate + NADPH + H+ (R00465, EC 1.1.1.79). Catalysed by glyoxylate/hydroxypyruvate/2-ketogluconate reductase: AU39_17910; glyoxylate/hydroxypyruvate reductase: ghrA.
- (4R)-4-Hydroxy-2-oxoglutarate <=> L-erythro-4-Hydroxyglutamate. L-erythro-4-Hydroxyglutamate + 2-Oxoglutarate <=> (4R)-4-Hydroxy-2-oxoglutarate + L-Glutamate (R05052, EC 2.6.1.1). Catalysed by aspartate aminotransferase: AU39_04665.
- L-erythro-4-Hydroxyglutamate <=> L-1-Pyrroline-3-hydroxy-5-carboxylate. L-1-Pyrroline-3-hydroxy-5-carboxylate + NAD+ + 2 H2O <=> L-erythro-4-Hydroxyglutamate + NADH + H+ (R04444, EC 1.2.1.88). Catalysed by RHH-type transcriptional regulator, proline utilization regulon repressor / proline dehydrogenase / delta 1-pyrroline-5-carboxylate dehydrogenase: putA.
- L-erythro-4-Hydroxyglutamate <=> L-1-Pyrroline-3-hydroxy-5-carboxylate. L-1-Pyrroline-3-hydroxy-5-carboxylate + NADP+ + 2 H2O <=> L-erythro-4-Hydroxyglutamate + NADPH + H+ (R04445, EC 1.2.1.88). Catalysed by RHH-type transcriptional regulator, proline utilization regulon repressor / proline dehydrogenase / delta 1-pyrroline-5-carboxylate dehydrogenase: putA.
- L-erythro-4-Hydroxyglutamate <=> L-4-Hydroxyglutamate semialdehyde. L-erythro-4-Hydroxyglutamate + NADH + H+ <=> L-4-Hydroxyglutamate semialdehyde + NAD+ + H2O (R05051, EC 1.2.1.88). Catalysed by RHH-type transcriptional regulator, proline utilization regulon repressor / proline dehydrogenase / delta 1-pyrroline-5-carboxylate dehydrogenase: putA.
- Pyridoxine <=> Pyridoxine phosphate. ATP + Pyridoxine <=> ADP + Pyridoxine phosphate (R01909, EC 2.7.1.35). Catalysed by pyridoxine kinase: AU39_08280, pdxK (AU39_12270).
- Hydroxypyruvate <=> 2-Hydroxy-3-oxopropanoate (R01394, EC 5.3.1.22). Catalysed by hydroxypyruvate isomerase: AU39_02550.
- Glycine <=> L-2-Amino-3-oxobutanoic acid. Acetyl-CoA + Glycine <=> CoA + L-2-Amino-3-oxobutanoic acid (R00371, EC 2.3.1.29). Catalysed by glycine C-acetyltransferase: AU39_18230.
- Glycine <=> L-Threonine. L-Threonine <=> Glycine + Acetaldehyde (R00751, EC 4.1.2.48). Catalysed by threonine aldolase: AU39_04360.
- L-Threonine <=> L-2-Amino-3-oxobutanoic acid. L-Threonine + NAD+ <=> L-2-Amino-3-oxobutanoic acid + NADH + H+ (R01465, EC 1.1.1.103). Catalysed by threonine 3-dehydrogenase: tdh (AU39_18225).
- Ammonia <=> Hydroxylamine. Ammonia + NAD+ + H2O <=> Hydroxylamine + NADH + H+ (R00143, EC 1.7.99.1). Catalysed by hydroxylamine reductase: AU39_04375.
- Ammonia <=> Carbamoyl phosphate. ATP + Ammonia + HCO3- <=> ADP + Carbamoyl phosphate + H2O (R00150, EC 2.7.2.2). Catalysed by carbamate kinase: AU39_02615, AU39_21795.
- Carbamoyl phosphate + Oxamate <=> Oxalureate. Carbamoyl phosphate + Oxamate <=> Orthophosphate + Oxalureate (R02937, EC 2.1.3.5). Catalysed by oxamate carbamoyltransferase subunit AllF: AU39_02600.
- L-Aspartate <=> D-Aspartate (R00491, EC 5.1.1.13). Catalysed by aspartate racemase: AU39_22065.
- Pyruvate <=> (S)-Lactate. (S)-Lactate + 2 Ferricytochrome c <=> Pyruvate + 2 Ferrocytochrome c + 2 H+ (R00196, EC 1.1.2.3). Catalysed by L-lactate dehydrogenase (cytochrome): lldD (AU39_18155).
- Acetate <=> Acetyl adenylate. ATP + Acetate <=> Diphosphate + Acetyl adenylate (R00316, EC 6.2.1.1). Catalysed by acetyl-CoA synthetase: AU39_20940.
- Acetyl adenylate <=> Acetyl-CoA. Acetyl adenylate + CoA <=> AMP + Acetyl-CoA (R00236, EC 6.2.1.1). Catalysed by acetyl-CoA synthetase: AU39_20940.
- Acetaldehyde <=> Acetate. Acetaldehyde + NADP+ + H2O <=> Acetate + NADPH + H+ (R00711, EC 1.2.1.-). Catalysed by aldehyde dehydrogenase: AU39_18085.
- Acetaldehyde <=> Phosphonoacetaldehyde. Phosphonoacetaldehyde + H2O <=> Acetaldehyde + Orthophosphate (R00747, EC 3.11.1.1). Catalysed by phosphonoacetaldehyde hydrolase: AU39_02115.
- Acetyl phosphate <=> Acetate. Acetyl phosphate + H2O <=> Acetate + Orthophosphate (R00317, EC 3.6.1.7). Catalysed by acylphosphatase: AU39_04885.
- Pyruvate <=> Acetyl-CoA. Acetyl-CoA + Formate <=> CoA + Pyruvate (R00212, EC 2.3.1.54). Catalysed by formate C-acetyltransferase: AU39_04540, AU39_15890.
- Pyruvate <=> (R)-Lactate. (R)-Lactate + NAD+ <=> Pyruvate + NADH + H+ (R00704, EC 1.1.1.28). Catalysed by D-lactate dehydrogenase (quinone): AU39_10930; D-lactate dehydrogenase: AU39_07255.
- Pyruvate <=> L-Cysteine. L-Cysteine + H2O <=> Hydrogen sulfide + Pyruvate + Ammonia (R00782, EC 4.4.1.13). Catalysed by cysteine-S-conjugate beta-lyase: AU39_15280; cysteine-S-conjugate beta-lyase: AU39_07745.
- L-Cystine <=> Thiocysteine. L-Cystine + H2O <=> Pyruvate + Ammonia + Thiocysteine (R02408, EC 4.4.1.13). Catalysed by cysteine-S-conjugate beta-lyase: AU39_15280; cysteine-S-conjugate beta-lyase: AU39_07745.
- L-Cysteate <=> 3-Sulfopyruvate. L-Cysteate + 2-Oxoglutarate <=> 3-Sulfopyruvate + L-Glutamate (R02433, EC 2.6.1.1). Catalysed by aspartate aminotransferase: AU39_04665.
- D-Alanine <=> D-Alanyl-D-alanine. ATP + 2 D-Alanine <=> ADP + Orthophosphate + D-Alanyl-D-alanine (R01150, EC 6.3.2.4). Catalysed by D-alanine-D-alanine ligase: ddl (AU39_00650), AU39_01845.
- Pyruvate <=> Mercaptopyruvate. Mercaptopyruvate + Thioredoxin <=> Hydrogen sulfide + Pyruvate + Thioredoxin disulfide (R03105, EC 2.8.1.2). Catalysed by thiosulfate/3-mercaptopyruvate sulfurtransferase: sseA (AU39_12745).
- L-Cysteine <=> D-Cysteine (R00903, EC 5.1.1.10). Catalysed by amino-acid racemase: AU39_14525.
- D-Cysteine <=> Pyruvate. D-Cysteine + H2O <=> Hydrogen sulfide + Ammonia + Pyruvate (R01874, EC 4.4.1.15). Catalysed by D-cysteine desulfhydrase: AU39_05445.
- Pyruvate <=> Acetate. Pyruvate + Ubiquinone + H2O <=> Acetate + Ubiquinol + CO2 (R03145, EC 1.2.5.1). Catalysed by pyruvate dehydrogenase (quinone): AU39_04365.
- 3-Sulfinylpyruvate <=> 3-Sulfino-L-alanine. 3-Sulfino-L-alanine + 2-Oxoglutarate <=> 3-Sulfinylpyruvate + L-Glutamate (R02619, EC 2.6.1.1). Catalysed by aspartate aminotransferase: AU39_04665.
- L-Cysteine + [Enzyme]-cysteine <=> [Enzyme]-S-sulfanylcysteine. [Enzyme]-cysteine + L-Cysteine <=> [Enzyme]-S-sulfanylcysteine + L-Alanine (R07460, EC 2.8.1.7). Catalysed by cysteine desulfurase: AU39_12795.
- Pyruvate <=> (R)-Lactate. (R)-Lactate + Quinone <=> Pyruvate + Hydroquinone (R11591, EC 1.1.5.12). Catalysed by D-lactate dehydrogenase (quinone): AU39_10930.
- Mercaptopyruvate <=> L-Cysteine. L-Cysteine + 2-Oxoglutarate <=> Mercaptopyruvate + Glutamate (R00896, EC 2.6.1.1). Catalysed by aspartate aminotransferase: AU39_04665.
- Methylglyoxal <=> Hydroxyacetone. Methylglyoxal + NADPH + H+ <=> Hydroxyacetone + NADP+ (R02528, EC 1.1.1.-). Catalysed by NADP-dependent alcohol dehydrogenase: AU39_15295.
- Methylglyoxal <=> Hydroxyacetone. Methylglyoxal + NADH + H+ <=> Hydroxyacetone + NAD+ (R10718, EC 1.1.1.-). Catalysed by methylglyoxal reductase: AU39_09080.
- Phosphoenolpyruvate <=> Pyruvate. Nucleoside triphosphate + Pyruvate <=> NDP + Phosphoenolpyruvate (R02320, EC 2.7.1.40). Catalysed by pyruvate kinase: AU39_05760, AU39_08645.
- Oxaloacetate <=> L-Aspartate. L-Aspartate + H2O + Oxygen <=> Oxaloacetate + Ammonia + Hydrogen peroxide (R00357, EC 1.4.3.16). Catalysed by L-aspartate oxidase: AU39_13015.
- Oxaloacetate <=> Pyruvate. Oxaloacetate + 2 Sodium cation <=> Pyruvate + CO2 + 2 Sodium cation (R12212, EC 7.2.4.2). Catalysed by oxaloacetate decarboxylase (Na+ extruding) subunit alpha: AU39_00275, AU39_16430, AU39_23390; oxaloacetate decarboxylase (Na+ extruding) subunit gamma: AU39_00280, AU39_16435, AU39_23385; carboxybiotin decarboxylase: AU39_00270, AU39_03705, AU39_16425.
- L-Threonine <=> L-Threonine O-3-phosphate. L-Threonine + ATP <=> L-Threonine O-3-phosphate + ADP (R06531, EC 2.7.1.177). Catalysed by L-threonine kinase: AU39_10385.
- L-Threonine O-3-phosphate <=> D-1-Aminopropan-2-ol O-phosphate. L-Threonine O-3-phosphate <=> D-1-Aminopropan-2-ol O-phosphate + CO2 (R06530, EC 4.1.1.81). Catalysed by threonine-phosphate decarboxylase: AU39_03140.
- 2-Oxoglutarate <=> Succinyl-CoA. 2-Oxoglutarate + CoA + NAD+ <=> Succinyl-CoA + CO2 + NADH + H+ (R08549, EC 1.2.1.105). Catalysed by 2-oxoglutarate dehydrogenase E1 component: AU39_03535; dihydrolipoyl dehydrogenase: AU39_00780; 2-oxoglutarate dehydrogenase E2 component (dihydrolipoamide succinyltransferase): AU39_03540.
- D-Glutamate <=> D-Glutamine. D-Glutamine + H2O <=> D-Glutamate + Ammonia (R01579, EC 3.5.1.2). Catalysed by glutaminase: AU39_07890.
- L-Glutamine <=> D-Glutamine (R00579, EC 5.1.1.10). Catalysed by amino-acid racemase: AU39_14525.
- (3S)-Citramalyl-CoA <=> Itaconyl-CoA. (3S)-Citramalyl-CoA <=> Itaconyl-CoA + H2O (R02491, EC 4.2.1.56). Catalysed by itaconyl-CoA hydratase: AU39_15060.
- Succinate semialdehyde <=> 2,4-Dihydroxyhept-2-enedioate. Succinate semialdehyde + Pyruvate <=> 2,4-Dihydroxyhept-2-enedioate (R01647, EC 4.1.2.52). Catalysed by 4-hydroxy-2-oxoheptanedioate aldolase: AU39_04995.
- 4-Hydroxybutanoic acid <=> Succinate semialdehyde. 4-Hydroxybutanoic acid + NAD+ <=> Succinate semialdehyde + NADH + H+ (R01644, EC 1.1.1.61). Catalysed by 4-hydroxybutyrate dehydrogenase / sulfolactaldehyde 3-reductase: AU39_19730.
- 2-Methylpropanoyl-CoA <=> 2-Methylprop-2-enoyl-CoA. 2-Methylpropanoyl-CoA + Acceptor <=> 2-Methylprop-2-enoyl-CoA + Reduced acceptor (R02661, EC 1.3.8.7). Catalysed by acyl-CoA dehydrogenase: AU39_04160.
- 2-Methylprop-2-enoyl-CoA <=> (S)-3-Hydroxyisobutyryl-CoA. 2-Methylprop-2-enoyl-CoA + H2O <=> (S)-3-Hydroxyisobutyryl-CoA (R04224, EC 4.2.1.17). Catalysed by 3-hydroxyacyl-CoA dehydrogenase / enoyl-CoA hydratase / 3-hydroxybutyryl-CoA epimerase: fadJ; 3-hydroxyacyl-CoA dehydrogenase / enoyl-CoA hydratase / 3-hydroxybutyryl-CoA epimerase / enoyl-CoA isomerase: fadB.
- (S)-Methylmalonate semialdehyde <=> L-3-Aminoisobutanoate. L-3-Aminoisobutanoate + 2-Oxoglutarate <=> (S)-Methylmalonate semialdehyde + L-Glutamate (R04188, EC 2.6.1.22). Catalysed by 4-aminobutyrate aminotransferase / (S)-3-amino-2-methylpropionate transaminase / 5-aminovalerate transaminase: AU39_13385.
- (9Z,12Z,15Z)-Octadecatrienoic acid <=> Phosphatidylcholine. Phosphatidylcholine + H2O <=> 1-Acyl-sn-glycero-3-phosphocholine + (9Z,12Z,15Z)-Octadecatrienoic acid (R07859, EC 3.1.1.4). Catalysed by phospholipase A1/A2: AU39_19410.
- (9Z,12Z,15Z)-Octadecatrienoic acid <=> Phosphatidylcholine. Phosphatidylcholine + H2O <=> 2-Acyl-sn-glycero-3-phosphocholine + (9Z,12Z,15Z)-Octadecatrienoic acid (R07860, EC 3.1.1.32). Catalysed by phospholipase A1/A2: AU39_19410.
- D-Phenylalanine <=> Phenylpyruvate. D-Phenylalanine + H2O + Quinone <=> Phenylpyruvate + Ammonia + Hydroquinone (R01374, EC 1.4.5.1). Catalysed by D-amino-acid dehydrogenase: AU39_06335.
- Phenylacetic acid <=> Phenylacetaldehyde. Phenylacetaldehyde + NAD+ + H2O <=> Phenylacetic acid + NADH + H+ (R02536, EC 1.2.1.39). Catalysed by phenylacetaldehyde dehydrogenase: AU39_15110.
- 2,5-Dihydroxybenzoate <=> Maleylpyruvate. 2,5-Dihydroxybenzoate + Oxygen <=> Maleylpyruvate (R02656, EC 1.13.11.4). Catalysed by gentisate 1,2-dioxygenase: AU39_10985.
- 3-Fumarylpyruvate <=> Fumarate + Pyruvate. 3-Fumarylpyruvate + H2O <=> Fumarate + Pyruvate (R01085, EC 3.7.1.20). Catalysed by fumarylpyruvate hydrolase: AU39_10980.
- L-Phenylalanine <=> N-Acetyl-L-phenylalanine. Acetyl-CoA + L-Phenylalanine <=> CoA + N-Acetyl-L-phenylalanine (R00693, EC 2.3.1.53). Catalysed by L-phenylalanine/L-methionine N-acetyltransferase: AU39_17390.
- L-Phenylalanine <=> 2-Phenylacetamide. L-Phenylalanine + Oxygen <=> 2-Phenylacetamide + CO2 (R00698, EC 1.11.1.21). Catalysed by catalase-peroxidase: AU39_20205.
- 4-Hydroxyphenylacetaldehyde <=> 4-Hydroxyphenylacetate. 4-Hydroxyphenylacetaldehyde + NAD+ + H2O <=> 4-Hydroxyphenylacetate + NADH + H+ (R02695, EC 1.2.1.39). Catalysed by phenylacetaldehyde dehydrogenase: AU39_15110.
- 4-Hydroxyphenylacetate <=> 3,4-Dihydroxyphenylacetate. 4-Hydroxyphenylacetate + Oxygen + NADH + H+ <=> 3,4-Dihydroxyphenylacetate + NAD+ + H2O (R02698, EC 1.14.14.9). Catalysed by 4-hydroxyphenylacetate 3-monooxygenase: AU39_04960; flavin reductase (NADH): hpaC.
- Mandelonitrile <=> Prunasin. Prunasin + H2O <=> Mandelonitrile + D-Glucose (R02558, EC 3.2.1.21). Catalysed by beta-glucosidase: AU39_10925.
- Prunasin <=> Amygdalin. Prunasin + D-Glucose <=> Amygdalin + H2O (R02985, EC 3.2.1.21). Catalysed by beta-glucosidase: AU39_10925.
- Quercetin <=> Isoquercitrin. Isoquercitrin + H2O <=> Quercetin + beta-D-Glucose (R13065, EC 3.2.1.21). Catalysed by beta-glucosidase: AU39_10925.
- 4-Coumaryl alcohol <=> p-Hydroxyphenyl lignin (R04007, EC 1.11.1.21). Catalysed by catalase-peroxidase: AU39_20205.
- Coniferyl alcohol <=> Guaiacyl lignin (R02596, EC 1.11.1.21). Catalysed by catalase-peroxidase: AU39_20205.
- Sinapyl alcohol <=> Syringyl lignin (R03919, EC 1.11.1.21). Catalysed by catalase-peroxidase: AU39_20205.
- Itaconate <=> Itaconyl-CoA. ATP + Itaconate + CoA <=> ADP + Orthophosphate + Itaconyl-CoA (R02404, EC 6.2.1.5). Catalysed by succinyl-CoA synthetase alpha subunit: AU39_03550; succinyl-CoA synthetase beta subunit: sucC.
- Itaconate <=> Itaconyl-CoA. Succinyl-CoA + Itaconate <=> Succinate + Itaconyl-CoA (R02407, EC 2.8.3.-). Catalysed by itaconate CoA-transferase: AU39_15055.
- Glycerone phosphate <=> Methylglyoxal. Glycerone phosphate <=> Methylglyoxal + Orthophosphate (R01016, EC 4.2.3.3). Catalysed by methylglyoxal synthase: mgsA (AU39_04850).
- D-Ribulose 5-phosphate <=> D-Ribulose. ATP + D-Ribulose <=> ADP + D-Ribulose 5-phosphate (R01526, EC 2.7.1.16). Catalysed by L-ribulokinase: AU39_00510.
- GTP <=> GMP. GTP + H2O <=> GMP + Diphosphate (R00426, EC 3.6.1.9). Catalysed by nucleoside triphosphate diphosphatase: mazG.
- GTP <=> Guanosine 3'-diphosphate 5'-triphosphate. ATP + GTP <=> AMP + Guanosine 3'-diphosphate 5'-triphosphate (R00429, EC 2.7.6.5). Catalysed by GTP pyrophosphokinase: relA (AU39_14235); GTP diphosphokinase / guanosine-3',5'-bis(diphosphate) 3'-diphosphatase: AU39_18395.
- Guanosine 3'-diphosphate 5'-triphosphate <=> Guanosine 3',5'-bis(diphosphate). Guanosine 3'-diphosphate 5'-triphosphate + H2O <=> Guanosine 3',5'-bis(diphosphate) + Orthophosphate (R03409, EC 3.6.1.11, 3.6.1.40). Catalysed by exopolyphosphatase / guanosine-5'-triphosphate,3'-diphosphate pyrophosphatase: AU39_12605, AU39_19210.
- Guanosine 3',5'-bis(diphosphate) <=> GDP. Guanosine 3',5'-bis(diphosphate) + H2O <=> GDP + Diphosphate (R00336, EC 3.1.7.2). Catalysed by GTP diphosphokinase / guanosine-3',5'-bis(diphosphate) 3'-diphosphatase: AU39_18395.
- GDP <=> GTP. GTP + Pyruvate <=> GDP + Phosphoenolpyruvate (R00430, EC 2.7.1.40). Catalysed by pyruvate kinase: AU39_05760, AU39_08645.
- GTP <=> 3',5'-Cyclic GMP. GTP <=> 3',5'-Cyclic GMP + Diphosphate (R00434, EC 4.6.1.1). Catalysed by adenylate cyclase, class 1: cyaA (AU39_19335).
- GMP <=> Guanosine. ATP + Guanosine <=> ADP + GMP (R01228, EC 2.7.1.73). Catalysed by inosine kinase: AU39_02405.
- Guanine <=> GMP. GMP + Diphosphate <=> Guanine + 5-Phospho-alpha-D-ribose 1-diphosphate (R01229, EC 2.4.2.22, 2.4.2.8). Catalysed by hypoxanthine phosphoribosyltransferase: AU39_00870; xanthine phosphoribosyltransferase: AU39_01525.
- Xanthine <=> Xanthosine 5'-phosphate. Xanthosine 5'-phosphate + Diphosphate <=> Xanthine + 5-Phospho-alpha-D-ribose 1-diphosphate (R02142, EC 2.4.2.22, 2.4.2.8). Catalysed by hypoxanthine phosphoribosyltransferase: AU39_00870; xanthine phosphoribosyltransferase: AU39_01525.
- Xanthosine 5'-phosphate <=> Xanthosine. Xanthosine 5'-phosphate + H2O <=> Xanthosine + Orthophosphate (R02719, EC 3.1.3.5). Catalysed by 5'-nucleotidase: AU39_03325; 5'/3'-nucleotidase: surE; 5'-nucleotidase / UDP-sugar diphosphatase: ushA.
- Xanthosine <=> Xanthine. Xanthosine + Orthophosphate <=> Xanthine + alpha-D-Ribose 1-phosphate (R02297, EC 2.4.2.1). Catalysed by purine-nucleoside phosphorylase: AU39_12200; purine-nucleoside phosphorylase: deoD; purine/pyrimidine-nucleoside phosphorylase: AU39_01900.
- dGTP <=> dGMP. dGTP + H2O <=> dGMP + Diphosphate (R01855, EC 3.6.1.-). Catalysed by XTP/dITP diphosphohydrolase: AU39_14975.
- dGTP <=> Deoxyguanosine. dGTP + H2O <=> Deoxyguanosine + Triphosphate (R01856, EC 3.1.5.1). Catalysed by dGTPase: AU39_01060.
- Deoxyguanosine <=> dGMP. dGMP + H2O <=> Deoxyguanosine + Orthophosphate (R01968, EC 3.1.3.5, 3.1.3.89). Catalysed by 5'-nucleotidase: AU39_03325; 5'/3'-nucleotidase: surE; 5'-deoxynucleotidase: AU39_11710; 5'-nucleotidase / UDP-sugar diphosphatase: ushA.
- Deoxyguanosine <=> Guanine. Deoxyguanosine + Orthophosphate <=> Guanine + 2-Deoxy-D-ribose 1-phosphate (R01969, EC 2.4.2.1). Catalysed by purine-nucleoside phosphorylase: AU39_12200; purine-nucleoside phosphorylase: deoD.
- GTP <=> dGTP. GTP + Formate <=> dGTP + CO2 + H2O (R11633, EC 1.1.98.6). Catalysed by ribonucleoside-triphosphate reductase (formate): AU39_21725.
- Dihydrofolate <=> Folate. Dihydrofolate + NAD+ <=> Folate + NADH + H+ (R02235, EC 1.5.1.3). Catalysed by dihydrofolate reductase: folA.
- Folate <=> Tetrahydrofolate. Tetrahydrofolate + 2 NAD+ <=> Folate + 2 NADH + 2 H+ (R00937, EC 1.5.1.3). Catalysed by dihydrofolate reductase: folA.
- Tetrahydrofolate <=> 10-Formyltetrahydrofolate. 10-Formyltetrahydrofolate + H2O <=> Formate + Tetrahydrofolate (R00944, EC 3.5.1.10). Catalysed by formyltetrahydrofolate deformylase: AU39_06590.
- Folinic acid <=> 5,10-Methenyltetrahydrofolate. ATP + Folinic acid + H+ <=> ADP + Orthophosphate + 5,10-Methenyltetrahydrofolate (R02301, EC 6.3.3.2). Catalysed by 5-formyltetrahydrofolate cyclo-ligase: AU39_14765.
- Tetrahydrofolate <=> 10-Formyltetrahydrofolate. L-Methionyl-tRNA + 10-Formyltetrahydrofolate <=> Tetrahydrofolate + N-Formylmethionyl-tRNA (R03940, EC 2.1.2.9). Catalysed by methionyl-tRNA formyltransferase: fmt (AU39_16715).
- Tetrahydrofolate <=> 5,10-Methenyltetrahydrofolate. 5'-Phosphoribosylglycinamide + 5,10-Methenyltetrahydrofolate + H2O <=> 5'-Phosphoribosyl-N-formylglycinamide + Tetrahydrofolate (R04326, EC 2.1.2.2). Catalysed by phosphoribosylglycinamide formyltransferase 1: purN.
- Folate <=> Tetrahydrofolate. Tetrahydrofolate + 2 NADP+ <=> Folate + 2 NADPH + 2 H+ (R00940, EC 1.5.1.3). Catalysed by dihydrofolate reductase: folA.
- Dihydrofolate <=> Folate. Dihydrofolate + NADP+ <=> Folate + NADPH + H+ (R02236, EC 1.5.1.3). Catalysed by dihydrofolate reductase: folA.
- Hydrogen sulfide <=> Thiosulfate. Thiosulfate + Menaquinol <=> Sulfite + Hydrogen sulfide + Menaquinone (R10149, EC 1.8.5.5). Catalysed by thiosulfate reductase / polysulfide reductase chain A: AU39_10420; thiosulfate reductase electron transport protein: AU39_10415; thiosulfate reductase cytochrome b subunit: AU39_10410.
- Thiosulfate <=> Sulfite. Thiosulfate + Cyanide ion <=> Sulfite + Thiocyanate (R01931, EC 2.8.1.1). Catalysed by thiosulfate/3-mercaptopyruvate sulfurtransferase: sseA; thiosulfate sulfurtransferase: glpE (AU39_17285); thiosulfate sulfurtransferase: AU39_06940.
- P1,P4-Bis(5'-adenosyl)tetraphosphate <=> ADP. P1,P4-Bis(5'-adenosyl)tetraphosphate + H2O <=> 2 ADP (R00125, EC 3.6.1.41). Catalysed by bis(5'-nucleosyl)-tetraphosphatase (symmetrical): apaH (AU39_00440).
- AMP <=> Adenine. AMP + H2O <=> Adenine + D-Ribose 5-phosphate (R00182, EC 3.2.2.4). Catalysed by AMP nucleosidase: AU39_10135; pyrimidine/purine-5'-nucleotide nucleosidase: AU39_14295.
- Adenosine <=> Adenine. Adenosine + Orthophosphate <=> Adenine + alpha-D-Ribose 1-phosphate (R01561, EC 2.4.2.1). Catalysed by purine-nucleoside phosphorylase: AU39_12200; purine-nucleoside phosphorylase: deoD; purine-nucleoside/S-methyl-5'-thioadenosine phosphorylase / adenosine deaminase: AU39_13115; purine/pyrimidine-nucleoside phosphorylase: AU39_01900.
- AMP <=> Adenine. AMP + Diphosphate <=> Adenine + 5-Phospho-alpha-D-ribose 1-diphosphate (R00190, EC 2.4.2.7). Catalysed by adenine phosphoribosyltransferase: AU39_02365.
- ATP <=> AMP. ATP + H2O <=> AMP + Diphosphate (R00087, EC 3.6.1.9). Catalysed by nucleoside triphosphate diphosphatase: mazG.
- ATP <=> 3',5'-Cyclic AMP. ATP <=> 3',5'-Cyclic AMP + Diphosphate (R00089, EC 4.6.1.1). Catalysed by adenylate cyclase, class 1: cyaA.
